One subsystem of Path2Models BMID000000142410, a genome-scale metabolic model of Corynebacterium glutamicum (strain ATCC 13032 / K051): 30 reactions and 21 genes.
The model assigns no subsystems; reactions are grouped by the KEGG pathway of their KEGG reaction, so a group may be only a fragment of its pathway. Arrows are two-way because the pipeline did not curate directions.

1. Urea amidohydrolase, EC 3.5.1.5
   2 H(+) + urea + H2O <=> CO(2) + 2 NH4(+)  (intracellular)
   Genes: WA5_0083 or WA5_0084 or WA5_0085

2. L-Glutamate:NADP+ oxidoreductase (deaminating), EC 1.4.1.13, 1.4.1.2, 1.4.1.3, 1.4.1.4
   H2O + NADP(+) + L-glutamate <=> H(+) + NH4(+) + 2-oxoglutarate + NADPH  (intracellular)
   Genes: WA5_1999 or WA5_0181 or WA5_0182

3. L-glutamate:NAD+ oxidoreductase (deaminating), EC 1.4.1.2, 1.4.1.3, 1.4.1.4
   H2O + NAD(+) + L-glutamate <=> H(+) + NADH(2-) + NH4(+) + 2-oxoglutarate  (intracellular)
   Genes: WA5_1999 or WA5_0181 or WA5_0182

4. (S)-1-pyrroline-5-carboxylate:NAD+ oxidoreductase, EC 1.5.1.-, 1.5.1.12
   2 H2O + (S)-1-pyrroline-5-carboxylate + NAD(+) <=> H(+) + NADH(2-) + L-glutamate  (intracellular)
   Genes: WA5_0098

5. L-Glutamate:ammonia ligase (ADP-forming), EC 6.3.1.2
   H(+) + L-glutamine zwitterion + ADP + phosphate <=> NH4(+) + ATP + L-glutamate  (intracellular)
   Genes: WA5_2133 or WA5_2148 or WA5_2395

6. L-Glutamine amidohydrolase, EC 1.4.1.13, 1.4.7.1, 3.5.1.2, 3.5.1.38, 4.3.3.6, 6.3.5.4, 6.3.5.5
   H2O + L-glutamine zwitterion <=> NH4(+) + L-glutamate  (intracellular)
   Genes: WA5_2395 or WA5_2133 or WA5_2148

7. (S)-1-pyrroline-5-carboxylate:NADP+ oxidoreductase, EC 1.5.1.12
   2 H2O + (S)-1-pyrroline-5-carboxylate + NADP(+) <=> H(+) + NADPH + L-glutamate  (intracellular)
   Genes: WA5_0098

8. acetyl-CoA:L-glutamate N-acetyltransferase, EC 2.1.4.1, 2.3.1.1
   H(+) + CoA + N-acetyl-L-glutamate(2-) <=> acetyl-CoA(4-) + L-glutamate  (intracellular)
   Genes: WA5_1341

9. N2-Acetyl-L-ornithine:L-glutamate N-acetyltransferase, EC 2.3.1.35
   L-ornithinium(1+) + N-acetyl-L-glutamate(2-) <=> N(2)-acetyl-L-ornithine zwitterion + L-glutamate  (intracellular)
   Genes: WA5_1341

10. N2-Acetyl-L-ornithine amidohydrolase, EC 3.5.1.14, 3.5.1.16
   H2O + N(2)-acetyl-L-ornithine zwitterion <=> L-ornithinium(1+) + acetate  (intracellular)
   Genes: WA5_1341

11. Carbamoyl-phosphate:L-ornithine carbamoyltransferase, EC 2.1.3.3
   H(+) + L-citrulline zwitterion + phosphate <=> L-ornithinium(1+) + carbamoyl phosphate(2-)  (intracellular)
   Genes: WA5_1344

12. L-ornithine ammonia-lyase (cyclizing; L-proline-forming), EC 4.3.1.12
   L-ornithinium(1+) <=> L-proline + NH4(+)  (intracellular)
   Genes: WA5_1520

13. L-Proline:NAD+ 5-oxidoreductase, EC 1.5.1.2, 1.5.99.8
   H(+) + H(+) + NADH(2-) + (S)-1-pyrroline-5-carboxylate <=> L-proline + NAD(+)  (intracellular)
   Genes: WA5_0398 or WA5_0098

14. trans-4-Hydroxy-L-proline:NAD+ 5-oxidoreductase, EC 1.5.1.12, 1.5.1.2
   H(+) + H(+) + NADH(2-) + 1-pyrroline-3-hydroxy-5-carboxylate <=> NAD(+) + trans-4-hydroxy-L-proline zwitterion  (intracellular)
   Genes: WA5_0398

15. trans-4-Hydroxy-L-proline:NADP+ 5-oxidoreductase, EC 1.5.1.12, 1.5.1.2
   H(+) + H(+) + NADPH + 1-pyrroline-3-hydroxy-5-carboxylate <=> NADP(+) + trans-4-hydroxy-L-proline zwitterion  (intracellular)
   Genes: WA5_0398

16. trans-4-Hydroxy-L-proline:(acceptor) oxidoreductase, EC 1.5.-.-, 1.5.1.12, 1.5.99.8
   H(+) + FADH2 + 1-pyrroline-3-hydroxy-5-carboxylate <=> trans-4-hydroxy-L-proline zwitterion + FAD  (intracellular)
   Genes: WA5_0398

17. N-acetyl-L-glutamate-5-semialdehyde:NADP+ 5-oxidoreductase (phosphrylating), EC 1.2.1.38
   H(+) + N-acetyl-L-gamma-glutamyl phosphate(3-) + NADPH <=> 2-acetamido-5-oxopentanoate + NADP(+) + phosphate  (intracellular)
   Genes: WA5_1340

18. L-Proline:NADP+ 5-oxidoreductase, EC 1.5.1.2
   2 H(+) + (S)-1-pyrroline-5-carboxylate + NADPH <=> L-proline + NADP(+)  (intracellular)
   Genes: WA5_0398 or WA5_0098

19. L-1-Pyrroline-3-hydroxy-5-carboxylate:NADP+ oxidoreductase, EC 1.5.1.12
   2 H2O + NADP(+) + 1-pyrroline-3-hydroxy-5-carboxylate <=> H(+) + 4-hydroxy-L-glutamate(1-) + NADPH  (intracellular)
   Genes: WA5_0098

20. L-1-Pyrroline-3-hydroxy-5-carboxylate:NAD+ oxidoreductase, EC 1.5.1.-, 1.5.1.12
   2 H2O + NAD(+) + 1-pyrroline-3-hydroxy-5-carboxylate <=> H(+) + NADH(2-) + 4-hydroxy-L-glutamate(1-)  (intracellular)
   Genes: WA5_0098

21. L-erythro-4-Hydroxyglutamate:NAD+ oxidoreductase, EC 1.5.1.12, 1.5.99.8
   H2O + L-4-hydroxyglutamate semialdehyde + NAD(+) <=> 2 H(+) + NADH(2-) + 4-hydroxy-L-glutamate(1-)  (intracellular)
   Genes: WA5_0098

22. L-Glutamate 5-semialdehyde:NAD+ oxidoreductase, EC 1.5.1.12
   H2O + L-glutamic 5-semialdehyde zwitterion + NAD(+) <=> 2 H(+) + NADH(2-) + L-glutamate  (intracellular)
   Genes: WA5_0098

23. ATP:L-glutamate 5-phosphotransferase, EC 2.7.2.11
   ATP + L-glutamate <=> L-gamma-glutamyl phosphate(2-) + ADP  (intracellular)
   Genes: WA5_2274

24. L-glutamate-5-semialdehyde:NADP+ 5-oxidoreductase (phosphorylating), EC 1.2.1.41
   H(+) + L-gamma-glutamyl phosphate(2-) + NADPH <=> L-glutamic 5-semialdehyde zwitterion + NADP(+) + phosphate  (intracellular)
   Genes: WA5_2272

25. L-proline:(acceptor) oxidoreductase, EC 1.5.99.8
   H(+) + AH2 + (S)-1-pyrroline-5-carboxylate <=> L-proline + an oxidized electron acceptor  (intracellular)
   Genes: WA5_0098 or WA5_0398

26. 2-(Nomega-L-arginino)succinate arginine-lyase (fumarate-forming), EC 4.3.2.1
   L-argininium(1+) + fumarate(2-) <=> (N(omega)-L-arginino)succinate(1-)  (intracellular)
   Genes: WA5_1347

27. L-Citrulline:L-aspartate ligase (AMP-forming), EC 6.3.4.5
   H(+) + diphosphate(3-) + AMP + (N(omega)-L-arginino)succinate(1-) <=> L-citrulline zwitterion + ATP + L-aspartate(1-)  (intracellular)
   Genes: WA5_1346

28. ATP:N-acetyl-L-glutamate 5-phosphotransferase, EC 2.7.2.8
   ATP + N-acetyl-L-glutamate(2-) <=> N-acetyl-L-gamma-glutamyl phosphate(3-) + ADP  (intracellular)
   Genes: WA5_1342

29. S-adenosylmethioninamine:spermidine 3-aminopropyltransferase, EC 2.5.1.16, 2.5.1.22
   H(+) + 5'-S-methyl-5'-thioadenosine + spermine(4+) <=> spermidine(3+) + S-adenosylmethioninaminium  (intracellular)
   Genes: WA5_2608

30. S-adenosylmethioninamine:putrescine 3-aminopropyltransferase, EC 2.5.1.16
   H(+) + spermidine(3+) + 5'-S-methyl-5'-thioadenosine <=> putrescine + S-adenosylmethioninaminium  (intracellular)
   Genes: WA5_2608

Subsystem: Arginine and proline metabolism